A KEGG organism pathway
Organism: Metallosphaera sedula Ron 12/II (Prokaryotes > Archaea > Thermoproteota > Metallosphaera) (part 1 of 5)
The steps and any description are KEGG's general ones. This genome's genes are matched to them by orthology.

[Reaction sequence 1]
1) Acetyl-CoA <=> Malonyl-CoA. ATP + Acetyl-CoA + HCO3- <=> ADP + Orthophosphate + Malonyl-CoA (R00742, EC 6.4.1.2). Catalysed by acetyl-CoA/propionyl-CoA carboxylase: DFR88_05905; acetyl-CoA/propionyl-CoA carboxylase: DFR88_11445; biotin carboxyl carrier protein: DFR88_05900.
2) Malonyl-CoA <=> 3-Oxopropanoate. 3-Oxopropanoate + CoA + NADP+ <=> Malonyl-CoA + NADPH + H+ (R00740, EC 1.2.1.75). Catalysed by malonyl-CoA/succinyl-CoA reductase (NADPH): asd (DFR88_03035).
3) 3-Oxopropanoate <=> 3-Hydroxypropanoate. 3-Hydroxypropanoate + NADP+ <=> 3-Oxopropanoate + NADPH + H+ (R09289, EC 1.1.1.298). Catalysed by 3-hydroxypropionate dehydrogenase (NADP+): DFR88_08210.
4) 3-Hydroxypropanoate <=> 3-Hydroxypropionyl-CoA. 3-Hydroxypropionyl-CoA + Diphosphate + AMP <=> 3-Hydroxypropanoate + CoA + ATP (R09286, EC 6.2.1.36). Catalysed by 3-hydroxypropionyl-coenzyme A synthetase: acs (DFR88_11030).
5) 3-Hydroxypropionyl-CoA <=> Propenoyl-CoA. 3-Hydroxypropionyl-CoA <=> Propenoyl-CoA + H2O (R03045, EC 4.2.1.116, 4.2.1.17). Catalysed by enoyl-CoA hydratase: DFR88_04685; 3-hydroxypropionyl-coenzyme A dehydratase: DFR88_08165.
6) Propenoyl-CoA <=> Propanoyl-CoA. Propanoyl-CoA + NADP+ <=> Propenoyl-CoA + NADPH + H+ (R00919, EC 1.3.1.84). Catalysed by acryloyl-coenzyme A reductase: DFR88_11185.
7) Propanoyl-CoA <=> (S)-Methylmalonyl-CoA. ATP + Propanoyl-CoA + HCO3- <=> ADP + Orthophosphate + (S)-Methylmalonyl-CoA (R01859, EC 6.4.1.3). Catalysed by acetyl-CoA/propionyl-CoA carboxylase: DFR88_05905; acetyl-CoA/propionyl-CoA carboxylase: DFR88_11445; biotin carboxyl carrier protein: DFR88_05900.
8) (S)-Methylmalonyl-CoA <=> (R)-Methylmalonyl-CoA. (R)-Methylmalonyl-CoA <=> (S)-Methylmalonyl-CoA (R02765, EC 5.1.99.1). Catalysed by methylmalonyl-CoA/ethylmalonyl-CoA epimerase: mce (DFR88_03385).
9) (R)-Methylmalonyl-CoA <=> Succinyl-CoA (R00833, EC 5.4.99.2). Catalysed by methylmalonyl-CoA mutase, N-terminal domain: DFR88_03390; methylmalonyl-CoA mutase, C-terminal domain: DFR88_07885.
10) Succinyl-CoA <=> Succinate semialdehyde. Succinyl-CoA + NADPH + H+ <=> Succinate semialdehyde + NADP+ + CoA (R09280, EC 1.2.1.76). Catalysed by malonyl-CoA/succinyl-CoA reductase (NADPH): asd; succinyl-CoA reductase: DFR88_00930, DFR88_09350.
11) Succinate semialdehyde <=> 4-Hydroxybutanoic acid. 4-Hydroxybutanoic acid + NADP+ <=> Succinate semialdehyde + H+ + NADPH (R09281, EC 1.1.1.-). Catalysed by succinate semialdehyde reductase (NADPH): DFR88_11195.
12) 4-Hydroxybutanoic acid <=> 4-Hydroxybutyryl-CoA. 4-Hydroxybutanoic acid + ATP + CoA <=> 4-Hydroxybutyryl-CoA + AMP + Diphosphate (R09279, EC 6.2.1.40). Catalysed by 4-hydroxybutyrate---CoA ligase (AMP-forming): DFR88_04555; 4-hydroxybutyrate---CoA ligase (AMP-forming): DFR88_11205; 4-hydroxybutyrate---CoA ligase (AMP-forming): DFR88_04635.
13) 4-Hydroxybutyryl-CoA <=> Crotonoyl-CoA. 4-Hydroxybutyryl-CoA <=> Crotonoyl-CoA + H2O (R10782, EC 4.2.1.120). Catalysed by 4-hydroxybutyryl-CoA dehydratase / vinylacetyl-CoA-Delta-isomerase: DFR88_00405, DFR88_11715.
14) Crotonoyl-CoA <=> (S)-3-Hydroxybutanoyl-CoA. (S)-3-Hydroxybutanoyl-CoA <=> Crotonoyl-CoA + H2O (R03026, EC 4.2.1.17). Catalysed by enoyl-CoA hydratase: DFR88_04685; enoyl-CoA hydratase / 3-hydroxyacyl-CoA dehydrogenase: DFR88_04590, DFR88_04660, DFR88_11200.
15) (S)-3-Hydroxybutanoyl-CoA <=> Acetoacetyl-CoA. (S)-3-Hydroxybutanoyl-CoA + NAD+ <=> Acetoacetyl-CoA + NADH + H+ (R01975, EC 1.1.1.35). Catalysed by enoyl-CoA hydratase / 3-hydroxyacyl-CoA dehydrogenase: DFR88_04590, DFR88_04660, DFR88_11200.
16) Acetoacetyl-CoA <=> Acetyl-CoA. 2 Acetyl-CoA <=> CoA + Acetoacetyl-CoA (R00238, EC 2.3.1.9). Catalysed by acetyl-CoA C-acetyltransferase: DFR88_03300, DFR88_04605, DFR88_04675, DFR88_05260, DFR88_05265, DFR88_10035, DFR88_11880.

[Reaction sequence 2]
1) Acetyl-CoA <=> Pyruvate. 2 Reduced ferredoxin + Acetyl-CoA + CO2 + 2 H+ <=> 2 Oxidized ferredoxin + Pyruvate + CoA (R01196, EC 1.2.7.1, 1.2.7.11). Catalysed by pyruvate ferredoxin oxidoreductase alpha subunit: DFR88_00510, DFR88_04060, DFR88_05070; pyruvate ferredoxin oxidoreductase beta subunit: DFR88_00515, DFR88_04055, DFR88_05065; pyruvate ferredoxin oxidoreductase delta subunit: DFR88_00505, DFR88_04065, DFR88_05075; pyruvate ferredoxin oxidoreductase gamma subunit: DFR88_04070, DFR88_05080; 2-oxoglutarate/2-oxoacid ferredoxin oxidoreductase subunit alpha: DFR88_03965; 2-oxoglutarate/2-oxoacid ferredoxin oxidoreductase subunit beta: DFR88_03970.
2) Pyruvate <=> Phosphoenolpyruvate. ATP + Pyruvate + H2O <=> AMP + Phosphoenolpyruvate + Orthophosphate (R00199, EC 2.7.9.2). Catalysed by pyruvate, water dikinase: DFR88_04430, ppsA (DFR88_09770).
3) Phosphoenolpyruvate <=> Oxaloacetate. Orthophosphate + Oxaloacetate <=> H2O + Phosphoenolpyruvate + CO2 (R00345, EC 4.1.1.31). Catalysed by phosphoenolpyruvate carboxylase: DFR88_02780.
4) Oxaloacetate <=> (S)-Malate. (S)-Malate + NAD+ <=> Oxaloacetate + NADH + H+ (R00342, EC 1.1.1.37). Catalysed by malate dehydrogenase: DFR88_04310.
5) (S)-Malate <=> Fumarate. (S)-Malate <=> Fumarate + H2O (R01082, EC 4.2.1.2). Catalysed by fumarate hydratase subunit alpha: DFR88_00945; fumarate hydratase subunit beta: DFR88_00950; fumarate hydratase, class II: DFR88_11000.
6) Fumarate <=> Succinate. Quinone + Succinate <=> Hydroquinone + Fumarate (R02164, EC 1.3.5.1). Catalysed by succinate dehydrogenase flavoprotein subunit: DFR88_00955, DFR88_03195; succinate dehydrogenase iron-sulfur subunit: DFR88_00970, DFR88_03200; succinate dehydrogenase cytochrome b subunit: DFR88_00960, DFR88_03205; succinate dehydrogenase membrane anchor subunit: DFR88_00965; succinate dehydrogenase subunit D: DFR88_03210.
7) Succinate <=> Succinyl-CoA. ATP + Succinate + CoA <=> ADP + Orthophosphate + Succinyl-CoA (R00405, EC 6.2.1.5). Catalysed by succinyl-CoA synthetase alpha subunit: DFR88_10395; succinyl-CoA synthetase beta subunit: DFR88_10390.
8) Succinyl-CoA <=> Succinate semialdehyde. Reaction R09280 (asd, DFR88_00930, DFR88_09350), as in step 10 of reaction sequence 1.
9) Succinate semialdehyde <=> 4-Hydroxybutanoic acid. Reaction R09281 (DFR88_11195), as in step 11 of reaction sequence 1.
10) 4-Hydroxybutanoic acid <=> 4-Hydroxybutyryl-CoA. Reaction R09279 (DFR88_04555, DFR88_11205, DFR88_04635), as in step 12 of reaction sequence 1.
11) 4-Hydroxybutyryl-CoA <=> Crotonoyl-CoA. Reaction R10782 (DFR88_00405, DFR88_11715), as in step 13 of reaction sequence 1.
12) Crotonoyl-CoA <=> (S)-3-Hydroxybutanoyl-CoA. Reaction R03026 (DFR88_04685, DFR88_04590, DFR88_04660, DFR88_11200), as in step 14 of reaction sequence 1.
13) (S)-3-Hydroxybutanoyl-CoA <=> Acetoacetyl-CoA. Reaction R01975 (DFR88_04590, DFR88_04660, DFR88_11200), as in step 15 of reaction sequence 1.
14) Acetoacetyl-CoA <=> Acetyl-CoA. Reaction R00238 (DFR88_03300, DFR88_04605, DFR88_04675, DFR88_05260, DFR88_05265, DFR88_10035, DFR88_11880), as in step 16 of reaction sequence 1.

[Reaction sequence 3 (genes listed for only part of it)]
1) Acetyl-CoA + Oxaloacetate <=> Citrate. Citrate + CoA <=> Acetyl-CoA + H2O + Oxaloacetate (R00351, EC 2.3.3.1, 2.3.3.5). Catalysed by citrate synthase: DFR88_05210, DFR88_10690.
2) Citrate <=> Isocitrate. Citrate <=> cis-Aconitate + H2O (R01325, EC 4.2.1.3). Catalysed by aconitate hydratase: acnA (DFR88_10975). Then: Isocitrate <=> cis-Aconitate + H2O (R01900, EC 4.2.1.3). Catalysed by aconitate hydratase: acnA. Alternatively: Citrate <=> Isocitrate (R01324, EC 4.2.1.3). Catalysed by aconitate hydratase: acnA.
3) Isocitrate <=> 2-Oxoglutarate. Isocitrate + NADP+ <=> Oxalosuccinate + NADPH + H+ (R01899, EC 1.1.1.42). Catalysed by isocitrate dehydrogenase: DFR88_03065. Then: Oxalosuccinate <=> 2-Oxoglutarate + CO2 (R00268, EC 1.1.1.42). Catalysed by isocitrate dehydrogenase: DFR88_03065. Alternatively: Isocitrate + NADP+ <=> 2-Oxoglutarate + CO2 + NADPH + H+ (R00267, EC 1.1.1.42). Catalysed by isocitrate dehydrogenase: DFR88_03065.
4) 2-Oxoglutarate + Enzyme N6-(lipoyl)lysine => [Dihydrolipoyllysine-residue succinyltransferase] S-succinyldihydrolipoyllysine. Reaction R00621 then R03316 or R01700. No gene is listed for this step.
5) [Dihydrolipoyllysine-residue succinyltransferase] S-succinyldihydrolipoyllysine => Succinyl-CoA + Enzyme N6-(dihydrolipoyl)lysine. Reaction R02570. No gene is listed for this step.
6) Enzyme N6-(dihydrolipoyl)lysine <=> Enzyme N6-(lipoyl)lysine. Enzyme N6-(dihydrolipoyl)lysine + NAD+ <=> Enzyme N6-(lipoyl)lysine + NADH + H+ (R07618, EC 1.8.1.4). Catalysed by dihydrolipoyl dehydrogenase: DFR88_01065, DFR88_08125, DFR88_08320, DFR88_10545.
* Alternative to steps 4-5: 2-Oxoglutarate <=> Succinyl-CoA. 2 Reduced ferredoxin + Succinyl-CoA + CO2 + 2 H+ <=> 2 Oxidized ferredoxin + 2-Oxoglutarate + CoA (R01197, EC 1.2.7.11, 1.2.7.3). Catalysed by 2-oxoglutarate/2-oxoacid ferredoxin oxidoreductase subunit alpha: DFR88_03965; 2-oxoglutarate/2-oxoacid ferredoxin oxidoreductase subunit beta: DFR88_03970.
7) Succinyl-CoA <=> Succinate. Reaction R00405 (DFR88_10395, DFR88_10390), as in step 7 of reaction sequence 2. Alternatively: Succinyl-CoA + Acetate <=> Acetyl-CoA + Succinate (R10343, EC 2.8.3.18). Catalysed by succinyl-CoA:acetate CoA-transferase: DFR88_00420.
8) Succinate <=> Fumarate. Reaction R02164 (DFR88_00955, DFR88_03195, DFR88_00970, DFR88_03200, DFR88_00960, DFR88_03205, DFR88_00965, DFR88_03210), as in step 6 of reaction sequence 2.
9) Fumarate <=> (S)-Malate. Reaction R01082 (DFR88_00945, DFR88_00950, DFR88_11000), as in step 5 of reaction sequence 2.
10) (S)-Malate <=> Oxaloacetate. Reaction R00342 (DFR88_04310), as in step 4 of reaction sequence 2.

[Reaction sequence 4]
1) Oxaloacetate <=> Phosphoenolpyruvate. GTP + Oxaloacetate <=> GDP + Phosphoenolpyruvate + CO2 (R00431, EC 4.1.1.32). Catalysed by phosphoenolpyruvate carboxykinase (GTP): DFR88_11050. Alternatively: ITP + Oxaloacetate <=> IDP + Phosphoenolpyruvate + CO2 (R00726, EC 4.1.1.32). Catalysed by phosphoenolpyruvate carboxykinase (GTP): DFR88_11050.
2) Phosphoenolpyruvate <=> 2-Phospho-D-glycerate. 2-Phospho-D-glycerate <=> Phosphoenolpyruvate + H2O (R00658, EC 4.2.1.11). Catalysed by enolase 1/2/3: DFR88_09905.
3) 2-Phospho-D-glycerate <=> 3-Phospho-D-glycerate (R01518, EC 5.4.2.11, 5.4.2.12). Catalysed by 2,3-bisphosphoglycerate-dependent phosphoglycerate mutase: DFR88_02695; 2,3-bisphosphoglycerate-independent phosphoglycerate mutase: DFR88_07030.
4) 3-Phospho-D-glycerate <=> 3-Phospho-D-glyceroyl phosphate. ATP + 3-Phospho-D-glycerate <=> ADP + 3-Phospho-D-glyceroyl phosphate (R01512, EC 2.7.2.3). Catalysed by phosphoglycerate kinase: pgk (DFR88_10005).
5) 3-Phospho-D-glyceroyl phosphate <=> D-Glyceraldehyde 3-phosphate. D-Glyceraldehyde 3-phosphate + Orthophosphate + NAD+ <=> 3-Phospho-D-glyceroyl phosphate + NADH + H+ (R01061, EC 1.2.1.59). Catalysed by glyceraldehyde-3-phosphate dehydrogenase (NAD(P)+) (phosphorylating): DFR88_10010. Alternatively: D-Glyceraldehyde 3-phosphate + Orthophosphate + NADP+ <=> 3-Phospho-D-glyceroyl phosphate + NADPH + H+ (R01063, EC 1.2.1.59). Catalysed by glyceraldehyde-3-phosphate dehydrogenase (NAD(P)+) (phosphorylating): DFR88_10010.
6) D-Glyceraldehyde 3-phosphate <=> Glycerone phosphate (R01015, EC 5.3.1.1). Catalysed by triosephosphate isomerase (TIM): tpiA (DFR88_11055).
7) Glycerone phosphate + D-Glyceraldehyde 3-phosphate <=> D-Fructose 1,6-bisphosphate. D-Fructose 1,6-bisphosphate <=> Glycerone phosphate + D-Glyceraldehyde 3-phosphate (R01068, EC 4.1.2.13). Catalysed by fructose 1,6-bisphosphate aldolase/phosphatase: DFR88_06900; fructose-bisphosphate aldolase, class I: DFR88_05430.
8) D-Fructose 1,6-bisphosphate <=> D-Fructose 6-phosphate. D-Fructose 1,6-bisphosphate + H2O <=> D-Fructose 6-phosphate + Orthophosphate (R00762, EC 3.1.3.11). Catalysed by fructose 1,6-bisphosphate aldolase/phosphatase: DFR88_06900.

[Reaction sequence 5]
1) ADP <=> dADP. dADP + Thioredoxin disulfide + H2O <=> Thioredoxin + ADP (R02017, EC 1.17.4.1). Catalysed by ribonucleoside-diphosphate reductase alpha chain: DFR88_09655; ribonucleoside-diphosphate reductase beta chain: DFR88_11735.
2) dADP <=> dATP. ATP + dADP <=> ADP + dATP (R01137, EC 2.7.4.6). Catalysed by nucleoside-diphosphate kinase: DFR88_06545.
3) New starting compound: GDP <=> dGDP. dGDP + Thioredoxin disulfide + H2O <=> GDP + Thioredoxin (R02019, EC 1.17.4.1). Catalysed by ribonucleoside-diphosphate reductase alpha chain: DFR88_09655; ribonucleoside-diphosphate reductase beta chain: DFR88_11735.
4) dGDP <=> dGTP. ATP + dGDP <=> ADP + dGTP (R01857, EC 2.7.4.6). Catalysed by nucleoside-diphosphate kinase: DFR88_06545.
5) New starting compound: CDP <=> dCDP. dCDP + Thioredoxin disulfide + H2O <=> Thioredoxin + CDP (R02024, EC 1.17.4.1). Catalysed by ribonucleoside-diphosphate reductase alpha chain: DFR88_09655; ribonucleoside-diphosphate reductase beta chain: DFR88_11735.
6) dCDP <=> dCTP. ATP + dCDP <=> ADP + dCTP (R02326, EC 2.7.4.6). Catalysed by nucleoside-diphosphate kinase: DFR88_06545.
7) New starting compound: UDP <=> dUDP. dUDP + Thioredoxin disulfide + H2O <=> Thioredoxin + UDP (R02018, EC 1.17.4.1). Catalysed by ribonucleoside-diphosphate reductase alpha chain: DFR88_09655; ribonucleoside-diphosphate reductase beta chain: DFR88_11735.
8) dUDP <=> dUTP. ATP + dUDP <=> ADP + dUTP (R02331, EC 2.7.4.6). Catalysed by nucleoside-diphosphate kinase: DFR88_06545.

[Reaction sequence 6]
1) D-Gluconic acid <=> 2-Dehydro-3-deoxy-D-gluconate. D-Gluconic acid <=> 2-Dehydro-3-deoxy-D-gluconate + H2O (R01538, EC 4.2.1.140). Catalysed by gluconate/galactonate dehydratase: DFR88_11805.
2) 2-Dehydro-3-deoxy-D-gluconate <=> 2-Dehydro-3-deoxy-6-phospho-D-gluconate. ATP + 2-Dehydro-3-deoxy-D-gluconate <=> ADP + 2-Dehydro-3-deoxy-6-phospho-D-gluconate (R01541, EC 2.7.1.178). Catalysed by 2-dehydro-3-deoxyglucono/galactono-kinase: DFR88_11835.
3) 2-Dehydro-3-deoxy-6-phospho-D-gluconate <=> D-Glyceraldehyde 3-phosphate + Pyruvate (R05605, EC 4.1.2.55). Catalysed by 2-dehydro-3-deoxy-phosphogluconate/2-dehydro-3-deoxy-6-phosphogalactonate aldolase: DFR88_11840.
4) New starting compound: D-Galactonate <=> 2-Dehydro-3-deoxy-D-galactonate. D-Galactonate <=> 2-Dehydro-3-deoxy-D-galactonate + H2O (R03033, EC 4.2.1.140). Catalysed by gluconate/galactonate dehydratase: DFR88_11805.
5) 2-Dehydro-3-deoxy-D-galactonate <=> 2-Dehydro-3-deoxy-6-phospho-D-galactonate. ATP + 2-Dehydro-3-deoxy-D-galactonate <=> ADP + 2-Dehydro-3-deoxy-6-phospho-D-galactonate (R03387, EC 2.7.1.178). Catalysed by 2-dehydro-3-deoxyglucono/galactono-kinase: DFR88_11835.
6) 2-Dehydro-3-deoxy-6-phospho-D-galactonate <=> D-Glyceraldehyde 3-phosphate. 2-Dehydro-3-deoxy-6-phospho-D-galactonate <=> Pyruvate + D-Glyceraldehyde 3-phosphate (R01064, EC 4.1.2.55). Catalysed by 2-dehydro-3-deoxy-phosphogluconate/2-dehydro-3-deoxy-6-phosphogalactonate aldolase: DFR88_11840.
7) D-Glyceraldehyde 3-phosphate <=> 3-Phospho-D-glycerate. D-Glyceraldehyde 3-phosphate + NADP+ + H2O <=> 3-Phospho-D-glycerate + NADPH + H+ (R01058, EC 1.2.1.90). Catalysed by glyceraldehyde-3-phosphate dehydrogenase [NAD(P)+]: DFR88_11830. Alternatively: D-Glyceraldehyde 3-phosphate + NAD+ + H2O <=> 3-Phospho-D-glycerate + NADH + H+ (R10860, EC 1.2.1.90). Catalysed by glyceraldehyde-3-phosphate dehydrogenase [NAD(P)+]: DFR88_11830.

[Reaction sequence 7 (genes listed for only part of it)]
1) Oxaloacetate + Propanoyl-CoA <=> 2-Methylcitrate. 2-Methylcitrate + CoA <=> Propanoyl-CoA + Oxaloacetate + H2O (R00931, EC 2.3.3.5). Catalysed by 2-methylcitrate synthase: DFR88_10690.
2) 2-Methylcitrate <=> 2-Methyl-trans-aconitate. Reaction R11263. No gene is listed for this step.
3) 2-Methyl-trans-aconitate <=> (Z)-But-2-ene-1,2,3-tricarboxylate (R11264, EC 5.3.3.-). Catalysed by 2-methylaconitate isomerase: DFR88_00330.
* Alternative to steps 2-3: 2-Methylcitrate <=> (Z)-But-2-ene-1,2,3-tricarboxylate. 2-Methylcitrate <=> (Z)-But-2-ene-1,2,3-tricarboxylate + H2O (R04424, EC 4.2.1.79). Catalysed by 2-methylcitrate dehydratase: DFR88_05225.
4) (Z)-But-2-ene-1,2,3-tricarboxylate <=> (2S,3R)-3-Hydroxybutane-1,2,3-tricarboxylate. (2S,3R)-3-Hydroxybutane-1,2,3-tricarboxylate <=> (Z)-But-2-ene-1,2,3-tricarboxylate + H2O (R04425, EC 4.2.1.99). Catalysed by aconitate hydratase A / 2-methylisocitrate dehydratase: acnA.
5) (2S,3R)-3-Hydroxybutane-1,2,3-tricarboxylate <=> Succinate. (2S,3R)-3-Hydroxybutane-1,2,3-tricarboxylate <=> Pyruvate + Succinate (R00409, EC 4.1.3.30). Catalysed by methylisocitrate lyase: prpB (DFR88_05220).
6) Succinate <=> Fumarate. Reaction R02164 (DFR88_00955, DFR88_03195, DFR88_00970, DFR88_03200, DFR88_00960, DFR88_03205, DFR88_00965, DFR88_03210), as in step 6 of reaction sequence 2.
7) Fumarate <=> (S)-Malate. Reaction R01082 (DFR88_00945, DFR88_00950, DFR88_11000), as in step 5 of reaction sequence 2.
8) (S)-Malate <=> Oxaloacetate. Reaction R00342 (DFR88_04310), as in step 4 of reaction sequence 2.

[Reaction sequence 8]
1) Phosphoenolpyruvate + D-Erythrose 4-phosphate <=> 2-Dehydro-3-deoxy-D-arabino-heptonate 7-phosphate. Phosphoenolpyruvate + D-Erythrose 4-phosphate + H2O <=> 2-Dehydro-3-deoxy-D-arabino-heptonate 7-phosphate + Orthophosphate (R01826, EC 2.5.1.54). Catalysed by 3-deoxy-7-phosphoheptulonate synthase: aroF (DFR88_08820).
2) 2-Dehydro-3-deoxy-D-arabino-heptonate 7-phosphate <=> 3-Dehydroquinate. 2-Dehydro-3-deoxy-D-arabino-heptonate 7-phosphate <=> 3-Dehydroquinate + Orthophosphate (R03083, EC 4.2.3.4). Catalysed by 3-dehydroquinate synthase: DFR88_08825.
3) 3-Dehydroquinate <=> 3-Dehydroshikimate. 3-Dehydroquinate <=> 3-Dehydroshikimate + H2O (R03084, EC 4.2.1.10). Catalysed by 3-dehydroquinate dehydratase I: DFR88_08850.
4) 3-Dehydroshikimate <=> Shikimate. Shikimate + NADP+ <=> 3-Dehydroshikimate + NADPH + H+ (R02413, EC 1.1.1.25). Catalysed by shikimate dehydrogenase: DFR88_08830.
5) Shikimate <=> Shikimate 3-phosphate. ATP + Shikimate <=> ADP + Shikimate 3-phosphate (R02412, EC 2.7.1.71). Catalysed by shikimate kinase: DFR88_08840.
6) Shikimate 3-phosphate <=> 5-O-(1-Carboxyvinyl)-3-phosphoshikimate. Phosphoenolpyruvate + Shikimate 3-phosphate <=> Orthophosphate + 5-O-(1-Carboxyvinyl)-3-phosphoshikimate (R03460, EC 2.5.1.19). Catalysed by 3-phosphoshikimate 1-carboxyvinyltransferase: DFR88_08845.
7) 5-O-(1-Carboxyvinyl)-3-phosphoshikimate <=> Chorismate. 5-O-(1-Carboxyvinyl)-3-phosphoshikimate <=> Chorismate + Orthophosphate (R01714, EC 4.2.3.5). Catalysed by chorismate synthase: DFR88_08835.

[Reaction sequence 9]
1) Acetyl-CoA <=> Acetoacetyl-CoA. Reaction R00238 (DFR88_03300, DFR88_04605, DFR88_04675, DFR88_05260, DFR88_05265, DFR88_10035, DFR88_11880), as in step 16 of reaction sequence 1.
2) Acetoacetyl-CoA + Acetyl-CoA <=> (S)-3-Hydroxy-3-methylglutaryl-CoA. (S)-3-Hydroxy-3-methylglutaryl-CoA + CoA <=> Acetyl-CoA + H2O + Acetoacetyl-CoA (R01978, EC 2.3.3.10). Catalysed by hydroxymethylglutaryl-CoA synthase: DFR88_10040.
3) (S)-3-Hydroxy-3-methylglutaryl-CoA <=> (R)-Mevalonate. (R)-Mevalonate + CoA + 2 NADP+ <=> (S)-3-Hydroxy-3-methylglutaryl-CoA + 2 NADPH + 2 H+ (R02082, EC 1.1.1.34). Catalysed by hydroxymethylglutaryl-CoA reductase (NADPH): hmgA (DFR88_10025).
4) (R)-Mevalonate <=> (R)-5-Phosphomevalonate. ATP + (R)-Mevalonate <=> ADP + (R)-5-Phosphomevalonate (R02245, EC 2.7.1.36). Catalysed by mevalonate kinase: mvk (DFR88_10270).
5) (R)-5-Phosphomevalonate <=> (R)-5-Diphosphomevalonate. ATP + (R)-5-Phosphomevalonate <=> ADP + (R)-5-Diphosphomevalonate (R03245, EC 2.7.4.2). Catalysed by phosphomevalonate kinase: DFR88_10425.
6) (R)-5-Diphosphomevalonate <=> Isopentenyl diphosphate. ATP + (R)-5-Diphosphomevalonate <=> ADP + Orthophosphate + Isopentenyl diphosphate + CO2 (R01121, EC 4.1.1.33). Catalysed by diphosphomevalonate decarboxylase: mvaD (DFR88_10420).
7) Isopentenyl diphosphate <=> Dimethylallyl diphosphate (R01123, EC 5.3.3.2). Catalysed by isopentenyl-diphosphate Delta-isomerase: DFR88_07460.

[Reaction sequence 10]
1) Chorismate <=> Anthranilate. Chorismate + Ammonia <=> Anthranilate + Pyruvate + H2O (R00985, EC 4.1.3.27). Catalysed by anthranilate synthase component I: DFR88_09810; anthranilate synthase component II: DFR88_09815. Alternatively: Chorismate + L-Glutamine <=> Anthranilate + Pyruvate + L-Glutamate (R00986, EC 4.1.3.27). Catalysed by anthranilate synthase component I: DFR88_09810; anthranilate synthase component II: DFR88_09815.
2) Anthranilate <=> N-(5-Phospho-D-ribosyl)anthranilate. N-(5-Phospho-D-ribosyl)anthranilate + Diphosphate <=> Anthranilate + 5-Phospho-alpha-D-ribose 1-diphosphate (R01073, EC 2.4.2.18). Catalysed by anthranilate phosphoribosyltransferase: trpD (DFR88_09800).
3) N-(5-Phospho-D-ribosyl)anthranilate <=> 1-(2-Carboxyphenylamino)-1-deoxy-D-ribulose 5-phosphate (R03509, EC 5.3.1.24). Catalysed by phosphoribosylanthranilate isomerase: DFR88_09805; phosphoribosyl isomerase A: DFR88_08455.
4) 1-(2-Carboxyphenylamino)-1-deoxy-D-ribulose 5-phosphate <=> Indoleglycerol phosphate. 1-(2-Carboxyphenylamino)-1-deoxy-D-ribulose 5-phosphate <=> Indoleglycerol phosphate + CO2 + H2O (R03508, EC 4.1.1.48). Catalysed by indole-3-glycerol phosphate synthase: DFR88_09820.
5) Indoleglycerol phosphate <=> L-Tryptophan. L-Serine + Indoleglycerol phosphate <=> L-Tryptophan + D-Glyceraldehyde 3-phosphate + H2O (R02722, EC 4.2.1.20). Catalysed by tryptophan synthase alpha chain: DFR88_09795; tryptophan synthase beta chain: DFR88_09790.

[Reaction sequence 11]
1) L-Glutamine <=> Carbamoyl phosphate. 2 ATP + L-Glutamine + HCO3- + H2O <=> 2 ADP + Orthophosphate + L-Glutamate + Carbamoyl phosphate (R00575, EC 6.3.5.5). Catalysed by carbamoyl-phosphate synthase large subunit: carB (DFR88_08225); carbamoyl-phosphate synthase small subunit: DFR88_08230.
2) Carbamoyl phosphate <=> N-Carbamoyl-L-aspartate. Carbamoyl phosphate + L-Aspartate <=> Orthophosphate + N-Carbamoyl-L-aspartate (R01397, EC 2.1.3.2). Catalysed by aspartate carbamoyltransferase catalytic subunit: pyrB (DFR88_08355); aspartate carbamoyltransferase regulatory subunit: DFR88_08360.
3) N-Carbamoyl-L-aspartate <=> (S)-Dihydroorotate. (S)-Dihydroorotate + H2O <=> N-Carbamoyl-L-aspartate (R01993, EC 3.5.2.3). Catalysed by dihydroorotase: DFR88_08370.
4) (S)-Dihydroorotate <=> Orotate. (S)-Dihydroorotate + Fumarate <=> Orotate + Succinate (R01867, EC 1.3.98.1). Catalysed by dihydroorotate dehydrogenase (fumarate): DFR88_08375.
5) Orotate + 5-Phospho-alpha-D-ribose 1-diphosphate <=> Orotidine 5'-phosphate. Orotidine 5'-phosphate + Diphosphate <=> Orotate + 5-Phospho-alpha-D-ribose 1-diphosphate (R01870, EC 2.4.2.10). Catalysed by orotate phosphoribosyltransferase: DFR88_08350.
6) Orotidine 5'-phosphate <=> UMP. Orotidine 5'-phosphate <=> UMP + CO2 (R00965, EC 4.1.1.23). Catalysed by orotidine-5'-phosphate decarboxylase: DFR88_08345.

[Reaction sequence 12]
1) L-Aspartate <=> 4-Phospho-L-aspartate. ATP + L-Aspartate <=> ADP + 4-Phospho-L-aspartate (R00480, EC 2.7.2.4). Catalysed by aspartate kinase: DFR88_09745.
2) 4-Phospho-L-aspartate <=> L-Aspartate 4-semialdehyde. L-Aspartate 4-semialdehyde + Orthophosphate + NADP+ <=> 4-Phospho-L-aspartate + NADPH + H+ (R02291, EC 1.2.1.11). Catalysed by aspartate-semialdehyde dehydrogenase: asd (DFR88_09740).
3) L-Aspartate 4-semialdehyde <=> L-Homoserine. L-Homoserine + NAD+ <=> L-Aspartate 4-semialdehyde + NADH + H+ (R01773, EC 1.1.1.3). Catalysed by homoserine dehydrogenase: DFR88_08155. Alternatively: L-Homoserine + NADP+ <=> L-Aspartate 4-semialdehyde + NADPH + H+ (R01775, EC 1.1.1.3). Catalysed by homoserine dehydrogenase: DFR88_08155.
4) L-Homoserine <=> O-Phospho-L-homoserine. ATP + L-Homoserine <=> ADP + O-Phospho-L-homoserine (R01771, EC 2.7.1.39). Catalysed by homoserine kinase: DFR88_03220.
5) O-Phospho-L-homoserine <=> L-Threonine. O-Phospho-L-homoserine + H2O <=> L-Threonine + Orthophosphate (R01466, EC 4.2.3.1). Catalysed by threonine synthase: DFR88_09750, DFR88_11315.

[Reaction sequence 13 (genes listed for only part of it)]
1) Geranylgeranyl diphosphate <=> Prephytoene diphosphate. 2 Geranylgeranyl diphosphate <=> Diphosphate + Prephytoene diphosphate (R02065, EC 2.5.1.32). Catalysed by 15-cis-phytoene synthase: DFR88_01145.
2) Prephytoene diphosphate <=> 15-cis-Phytoene. Prephytoene diphosphate <=> Diphosphate + 15-cis-Phytoene (R04218, EC 2.5.1.32). Catalysed by 15-cis-phytoene synthase: DFR88_01145.
3) 15-cis-Phytoene <=> 15,9'-dicis-Phytofluene. Reaction R09653. No gene is listed for this step.
4) 15,9'-dicis-Phytofluene <=> 9,15,9'-tricis-zeta-Carotene. Reaction R09654. No gene is listed for this step.
5) 9,15,9'-tricis-zeta-Carotene <=> 9,9'-dicis-zeta-Carotene. Reaction R09655. No gene is listed for this step.
6) 9,9'-dicis-zeta-Carotene <=> 7,9,9'-tricis-Neurosporene. Reaction R09656. No gene is listed for this step.
7) 7,9,9'-tricis-Neurosporene <=> 7,9,7',9'-tetracis-Lycopene. Reaction R09658. No gene is listed for this step.
8) 7,9,7',9'-tetracis-Lycopene <=> Lycopene. Reaction R07512. No gene is listed for this step.
9) From the product of step 2: 15-cis-Phytoene <=> all-trans-Phytofluene. 15-cis-Phytoene + Acceptor <=> all-trans-Phytofluene + Reduced acceptor (R09692, EC 1.3.99.28, 1.3.99.29, 1.3.99.31). Catalysed by phytoene desaturase: crtI (DFR88_01155).
10) all-trans-Phytofluene <=> all-trans-zeta-Carotene. all-trans-Phytofluene + Acceptor <=> all-trans-zeta-Carotene + Reduced acceptor (R04787, EC 1.3.99.28, 1.3.99.29, 1.3.99.31). Catalysed by phytoene desaturase: crtI.
11) all-trans-zeta-Carotene <=> all-trans-Neurosporene. all-trans-zeta-Carotene + Reduced acceptor + Oxygen <=> all-trans-Neurosporene + 2 H2O + Acceptor (R04798, EC 1.3.99.26, 1.3.99.28, 1.3.99.31). Catalysed by phytoene desaturase: crtI.
12) all-trans-Neurosporene <=> Lycopene. all-trans-Neurosporene + Reduced acceptor + Oxygen <=> Lycopene + Acceptor + 2 H2O (R04800, EC 1.3.99.26, 1.3.99.31). Catalysed by phytoene desaturase: crtI.

[Reaction sequence 14]
1) L-2-Aminoadipate <=> LysW-gamma-L-alpha-aminoadipate. L-2-Aminoadipate + alpha-Aminoadipate carrier protein LysW + ATP <=> LysW-gamma-L-alpha-aminoadipate + ADP + Orthophosphate (R09775, EC 6.3.2.43). Catalysed by [lysine-biosynthesis-protein LysW]---L-2-aminoadipate ligase: lysX (DFR88_05800).
2) LysW-gamma-L-alpha-aminoadipate <=> LysW-gamma-L-alpha-aminoadipyl 6-phosphate. LysW-gamma-L-alpha-aminoadipate + ATP <=> LysW-gamma-L-alpha-aminoadipyl 6-phosphate + ADP (R09776, EC 2.7.2.17). Catalysed by [amino group carrier protein]-L-2-aminoadipate/L-glutamate 6-kinase: DFR88_05815.
3) LysW-gamma-L-alpha-aminoadipyl 6-phosphate <=> LysW-gamma-L-alpha-aminoadipate 6-semialdehyde. LysW-gamma-L-alpha-aminoadipyl 6-phosphate + NADPH + H+ <=> LysW-gamma-L-alpha-aminoadipate 6-semialdehyde + NADP+ + Orthophosphate (R09777, EC 1.2.1.103). Catalysed by [amino group carrier protein]-6-phospho-L-2-aminoadipate/5-phospho-L-glutamate reductase: DFR88_05820.
4) LysW-gamma-L-alpha-aminoadipate 6-semialdehyde <=> LysW-gamma-L-lysine. LysW-gamma-L-alpha-aminoadipate 6-semialdehyde + L-Glutamate <=> LysW-gamma-L-lysine + 2-Oxoglutarate (R09778, EC 2.6.1.118). Catalysed by [amino-group carrier protein]-gamma-(L-lysyl/L-ornithyl)-L-glutamate aminotransferase: DFR88_05795.
5) LysW-gamma-L-lysine <=> L-Lysine. LysW-gamma-L-lysine + H2O <=> L-Lysine + alpha-Aminoadipate carrier protein LysW (R09779, EC 3.5.1.130). Catalysed by [amino group carrier protein]-lysine/ornithine hydrolase: DFR88_05790.

[Reaction sequence 15]
1) UMP <=> UDP. ATP + UMP <=> ADP + UDP (R00158, EC 2.7.4.22). Catalysed by uridylate kinase: DFR88_09420.
2) UDP <=> UTP. ATP + UDP <=> ADP + UTP (R00156, EC 2.7.4.6). Catalysed by nucleoside-diphosphate kinase: DFR88_06545.
3) UTP <=> CTP. ATP + UTP + Ammonia <=> ADP + Orthophosphate + CTP (R00571, EC 6.3.4.2). Catalysed by CTP synthase: DFR88_05480. Alternatively: ATP + UTP + L-Glutamine + H2O <=> ADP + Orthophosphate + CTP + L-Glutamate (R00573, EC 6.3.4.2). Catalysed by CTP synthase: DFR88_05480.
4) CTP <=> CDP. ATP + CDP <=> ADP + CTP (R00570, EC 2.7.4.6). Catalysed by nucleoside-diphosphate kinase: DFR88_06545.

[Reaction sequence 16]
1) D-Gluconic acid <=> 2-Dehydro-3-deoxy-D-gluconate. Reaction R01538 (DFR88_11805), as in step 1 of reaction sequence 6.
2) 2-Dehydro-3-deoxy-D-gluconate <=> D-Glyceraldehyde + Pyruvate (R08570, EC 4.1.2.55). Catalysed by 2-dehydro-3-deoxy-phosphogluconate/2-dehydro-3-deoxy-6-phosphogalactonate aldolase: DFR88_11840.

This pathway is Metabolic pathways - Metallosphaera sedula Ron 12/II.
KEGG pathway mpru01100
Class: Pathway map
